# Microbial metabolism in diverse environments - Helicovermis profundi
KEGG pathway hprf01120
Organism: Helicovermis profundi (Prokaryotes > Bacteria > Clostridia > Helicovermis)
The steps and any description are KEGG's general ones. This genome's genes are matched to them by orthology.
Class: Pathway map

[Phosphate acetyltransferase-acetate kinase pathway, acetyl-CoA => acetate (module M00579, complete in this genome)]
1) Acetyl-CoA <=> Acetyl phosphate. Acetyl-CoA + Orthophosphate <=> CoA + Acetyl phosphate (R00230, EC 2.3.1.8). Catalysed by putative phosphotransacetylase: HLPR_19440.
2) Acetyl phosphate <=> Acetate. ATP + Acetate <=> ADP + Acetyl phosphate (R00315, EC 2.7.2.1). Catalysed by acetate kinase: HLPR_17490.

[Reductive pentose phosphate cycle (Calvin cycle) (module M00165, partly present)]
1) CO2 + D-Ribulose 1,5-bisphosphate <=> 3-Phospho-D-glycerate. Reaction R00024. No gene is listed for this step.
2) 3-Phospho-D-glycerate <=> 3-Phospho-D-glyceroyl phosphate. ATP + 3-Phospho-D-glycerate <=> ADP + 3-Phospho-D-glyceroyl phosphate (R01512, EC 2.7.2.3). Catalysed by phosphoglycerate kinase: HLPR_10780.
3) 3-Phospho-D-glyceroyl phosphate <=> D-Glyceraldehyde 3-phosphate. D-Glyceraldehyde 3-phosphate + Orthophosphate + NAD+ <=> 3-Phospho-D-glyceroyl phosphate + NADH + H+ (R01061, EC 1.2.1.12, 1.2.1.59). Catalysed by glyceraldehyde 3-phosphate dehydrogenase (phosphorylating): gap (HLPR_10770); glyceraldehyde-3-phosphate dehydrogenase (NAD(P)+) (phosphorylating): HLPR_19290. Alternatively: D-Glyceraldehyde 3-phosphate + Orthophosphate + NADP+ <=> 3-Phospho-D-glyceroyl phosphate + NADPH + H+ (R01063, EC 1.2.1.59). Catalysed by glyceraldehyde-3-phosphate dehydrogenase (NAD(P)+) (phosphorylating): HLPR_19290.
4) D-Glyceraldehyde 3-phosphate <=> Glycerone phosphate (R01015, EC 5.3.1.1). Catalysed by triosephosphate isomerase (TIM): tpiA (HLPR_10790).
5) D-Glyceraldehyde 3-phosphate + Glycerone phosphate <=> D-Fructose 1,6-bisphosphate. D-Fructose 1,6-bisphosphate <=> Glycerone phosphate + D-Glyceraldehyde 3-phosphate (R01068, EC 4.1.2.13). Catalysed by fructose-bisphosphate aldolase, class II: fba (HLPR_21650).
6) D-Fructose 1,6-bisphosphate <=> D-Fructose 6-phosphate. D-Fructose 1,6-bisphosphate + H2O <=> D-Fructose 6-phosphate + Orthophosphate (R00762, EC 3.1.3.11). Catalysed by fructose-1,6-bisphosphatase III: HLPR_27250.
7) D-Fructose 6-phosphate + D-Glyceraldehyde 3-phosphate <=> D-Erythrose 4-phosphate + D-Xylulose 5-phosphate (R01067, EC 2.2.1.1). Catalysed by transketolase: tkt (HLPR_05740), HLPR_06040, HLPR_06050.
8) D-Erythrose 4-phosphate + Glycerone phosphate <=> Sedoheptulose 1,7-bisphosphate. Sedoheptulose 1,7-bisphosphate <=> Glycerone phosphate + D-Erythrose 4-phosphate (R01829, EC 4.1.2.13). Catalysed by fructose-bisphosphate aldolase, class II: fba.
9) From the product of step 7: D-Erythrose 4-phosphate + D-Fructose 6-phosphate <=> Sedoheptulose 7-phosphate + D-Glyceraldehyde 3-phosphate. Reaction R08575. No gene is listed for this step.
10) From the product of step 8: Sedoheptulose 1,7-bisphosphate <=> Sedoheptulose 7-phosphate. Reaction R01845. No gene is listed for this step.
11) Sedoheptulose 7-phosphate + D-Glyceraldehyde 3-phosphate <=> D-Ribose 5-phosphate + D-Xylulose 5-phosphate (R01641, EC 2.2.1.1). Catalysed by transketolase: tkt, HLPR_06040, HLPR_06050.
12) D-Ribose 5-phosphate <=> D-Ribulose 5-phosphate (R01056, EC 5.3.1.6). Catalysed by ribose 5-phosphate isomerase B: rpiB (HLPR_25810).
13) From the product of step 11: D-Xylulose 5-phosphate <=> D-Ribulose 5-phosphate. D-Ribulose 5-phosphate <=> D-Xylulose 5-phosphate (R01529, EC 5.1.3.1). Catalysed by ribulose-phosphate 3-epimerase: rpe (HLPR_17930).
14) D-Ribulose 5-phosphate <=> D-Ribulose 1,5-bisphosphate. Reaction R01523. No gene is listed for this step.

[Pentose phosphate pathway (Pentose phosphate cycle) (module M00004, partly present)]
1) beta-D-Glucose 6-phosphate <=> D-Glucono-1,5-lactone 6-phosphate. beta-D-Glucose 6-phosphate + NADP+ <=> D-Glucono-1,5-lactone 6-phosphate + NADPH + H+ (R02736, EC 1.1.1.363, 1.1.1.49). Catalysed by glucose-6-phosphate 1-dehydrogenase: zwf (HLPR_05110). Alternatively: beta-D-Glucose 6-phosphate + NAD+ <=> D-Glucono-1,5-lactone 6-phosphate + NADH + H+ (R10907, EC 1.1.1.363). Catalysed by glucose-6-phosphate 1-dehydrogenase: zwf.
2) D-Glucono-1,5-lactone 6-phosphate <=> 6-Phospho-D-gluconate. Reaction R02035. No gene is listed for this step.
3) 6-Phospho-D-gluconate <=> D-Ribulose 5-phosphate. 6-Phospho-D-gluconate + NADP+ <=> D-Ribulose 5-phosphate + CO2 + NADPH + H+ (R01528, EC 1.1.1.44). Catalysed by 6-phosphogluconate dehydrogenase: gnd (HLPR_05100). Alternatively: 6-Phospho-D-gluconate + NAD+ <=> D-Ribulose 5-phosphate + CO2 + NADH + H+ (R10221, EC 1.1.1.343). Catalysed by 6-phosphogluconate dehydrogenase: gnd.
4) D-Ribulose 5-phosphate <=> D-Xylulose 5-phosphate. Reaction R01529 (rpe), as in step 13 of module M00165.
5) From the product of step 3: D-Ribulose 5-phosphate <=> D-Ribose 5-phosphate. Reaction R01056 (rpiB), as in step 12 of module M00165.
6) D-Ribose 5-phosphate + D-Xylulose 5-phosphate <=> Sedoheptulose 7-phosphate + D-Glyceraldehyde 3-phosphate. Reaction R01641 (tkt, HLPR_06040, HLPR_06050), as in step 11 of module M00165.
7) Sedoheptulose 7-phosphate + D-Glyceraldehyde 3-phosphate <=> D-Erythrose 4-phosphate + D-Fructose 6-phosphate. Reaction R08575. No gene is listed for this step.
8) D-Erythrose 4-phosphate + D-Xylulose 5-phosphate <=> D-Fructose 6-phosphate + D-Glyceraldehyde 3-phosphate. Reaction R01067 (tkt, HLPR_06040, HLPR_06050), as in step 7 of module M00165.
9) D-Fructose 6-phosphate <=> alpha-D-Glucose 6-phosphate. alpha-D-Glucose 6-phosphate <=> D-Fructose 6-phosphate (R13199, EC 5.3.1.9). Catalysed by glucose-6-phosphate isomerase: HLPR_14940.
10) alpha-D-Glucose 6-phosphate <=> beta-D-Glucose 6-phosphate (R02739, EC 5.3.1.9). Catalysed by glucose-6-phosphate isomerase: HLPR_14940.

[Further reactions]
  Acetyl-CoA <=> Malonyl-CoA. ATP + Acetyl-CoA + HCO3- <=> ADP + Orthophosphate + Malonyl-CoA (R00742, EC 6.4.1.2). Catalysed by acetyl-CoA carboxylase, biotin carboxylase subunit: HLPR_14820; acetyl-CoA carboxylase carboxyl transferase subunit alpha: HLPR_14800; acetyl-CoA carboxylase carboxyl transferase subunit beta: accD (HLPR_14810); acetyl-CoA carboxylase biotin carboxyl carrier protein: accB (HLPR_14830).
  (S)-Methylmalonyl-CoA <=> (R)-Methylmalonyl-CoA. (R)-Methylmalonyl-CoA <=> (S)-Methylmalonyl-CoA (R02765, EC 5.1.99.1). Catalysed by methylmalonyl-CoA/ethylmalonyl-CoA epimerase: mce (HLPR_25080).
  (R)-Methylmalonyl-CoA <=> Succinyl-CoA (R00833, EC 5.4.99.2). Catalysed by methylmalonyl-CoA mutase, N-terminal domain: HLPR_25110; methylmalonyl-CoA mutase, C-terminal domain: HLPR_25100.
  Fumarate <=> (S)-Malate. (S)-Malate <=> Fumarate + H2O (R01082, EC 4.2.1.2). Catalysed by fumarate hydratase subunit alpha: HLPR_25170; fumarate hydratase subunit beta: HLPR_25160.
  Acetoacetyl-CoA <=> Acetyl-CoA. 2 Acetyl-CoA <=> CoA + Acetoacetyl-CoA (R00238, EC 2.3.1.9). Catalysed by acetyl-CoA C-acetyltransferase: HLPR_02630.
  Acetyl-CoA <=> Pyruvate. 2 Reduced ferredoxin + Acetyl-CoA + CO2 + 2 H+ <=> 2 Oxidized ferredoxin + Pyruvate + CoA (R01196, EC 1.2.7.1, 1.2.7.11). Catalysed by pyruvate ferredoxin oxidoreductase alpha subunit: HLPR_01100; pyruvate ferredoxin oxidoreductase beta subunit: porB (HLPR_01090); pyruvate ferredoxin oxidoreductase gamma subunit: porC (HLPR_01120); 2-oxoglutarate/2-oxoacid ferredoxin oxidoreductase subunit alpha: HLPR_05250, HLPR_13810; 2-oxoglutarate/2-oxoacid ferredoxin oxidoreductase subunit beta: HLPR_05260, HLPR_13800; pyruvate-ferredoxin/flavodoxin oxidoreductase: nifJ (HLPR_23880).
  Acetyl-CoA <=> Pyruvate. Pyruvate + CoA + Oxidized flavodoxin <=> Acetyl-CoA + CO2 + Reduced flavodoxin (R10866, EC 1.2.8.1). Catalysed by pyruvate-ferredoxin/flavodoxin oxidoreductase: nifJ.
  Pyruvate <=> Phosphoenolpyruvate. ATP + Pyruvate + Orthophosphate <=> AMP + Phosphoenolpyruvate + Diphosphate (R00206, EC 2.7.9.1). Catalysed by pyruvate, orthophosphate dikinase: ppdK (HLPR_19960).
  Pyruvate <=> Oxaloacetate. ATP + Pyruvate + HCO3- <=> ADP + Orthophosphate + Oxaloacetate (R00344, EC 6.4.1.1). Catalysed by pyruvate carboxylase: HLPR_04310.
  Succinyl-CoA <=> 2-Oxoglutarate. 2 Reduced ferredoxin + Succinyl-CoA + CO2 + 2 H+ <=> 2 Oxidized ferredoxin + 2-Oxoglutarate + CoA (R01197, EC 1.2.7.11, 1.2.7.3). Catalysed by 2-oxoglutarate/2-oxoacid ferredoxin oxidoreductase subunit alpha: HLPR_05250, HLPR_13810; 2-oxoglutarate/2-oxoacid ferredoxin oxidoreductase subunit beta: HLPR_05260, HLPR_13800; 2-oxoglutarate ferredoxin oxidoreductase subunit delta: HLPR_05240, HLPR_13820; 2-oxoglutarate ferredoxin oxidoreductase subunit gamma: HLPR_05270, HLPR_13790.
  Isocitrate <=> cis-Aconitate. Isocitrate <=> cis-Aconitate + H2O (R01900, EC 4.2.1.3). Catalysed by aconitate hydratase: HLPR_12570.
  cis-Aconitate <=> Citrate. Citrate <=> cis-Aconitate + H2O (R01325, EC 4.2.1.3). Catalysed by aconitate hydratase: HLPR_12570.
  (2S)-Ethylmalonyl-CoA <=> (2R)-Ethylmalonyl-CoA (R09979, EC 5.1.99.1). Catalysed by methylmalonyl-CoA/ethylmalonyl-CoA epimerase: mce.
  Oxaloacetate + Acetyl-CoA <=> Citrate. Citrate + CoA <=> Acetyl-CoA + H2O + Oxaloacetate (R00351, EC 2.3.3.1, 2.3.3.5). Catalysed by citrate synthase: HLPR_12550.
  2-Oxoglutarate <=> L-Glutamate. L-Glutamate + NADP+ + H2O <=> 2-Oxoglutarate + Ammonia + NADPH + H+ (R00248, EC 1.4.1.13, 1.4.1.4). Catalysed by glutamate dehydrogenase (NADP+): gdhA_1 (HLPR_02710), gdhA_2 (HLPR_20330); glutamate synthase (NADPH) large chain: gltB (HLPR_11100); glutamate synthase (NADPH) small chain: HLPR_17670, HLPR_23500.
  Glycine <=> L-Serine. 5,10-Methylenetetrahydrofolate + Glycine + H2O <=> Tetrahydrofolate + L-Serine (R00945, EC 2.1.2.1). Catalysed by glycine hydroxymethyltransferase: HLPR_14410.
  Hydroxypyruvate <=> D-Glycerate. D-Glycerate + NAD+ <=> Hydroxypyruvate + NADH + H+ (R01388, EC 1.1.1.29). Catalysed by glycerate dehydrogenase: HLPR_18720.
  D-Glycerate <=> 2-Phospho-D-glycerate. D-Glycerate + ATP <=> 2-Phospho-D-glycerate + ADP (R08572, EC 2.7.1.165). Catalysed by glycerate 2-kinase: HLPR_18730.
  2-Phospho-D-glycerate <=> Phosphoenolpyruvate. 2-Phospho-D-glycerate <=> Phosphoenolpyruvate + H2O (R00658, EC 4.2.1.11). Catalysed by enolase 1/2/3: eno (HLPR_10810).
  (3S)-3-Hydroxyadipyl-CoA <=> 3-Oxoadipyl-CoA. (3S)-3-Hydroxyadipyl-CoA + NAD+ <=> 3-Oxoadipyl-CoA + NADH + H+ (R06941, EC 1.1.1.157). Catalysed by 3-hydroxybutyryl-CoA dehydrogenase: HLPR_05150.
  Formate + Tetrahydrofolate <=> 10-Formyltetrahydrofolate. Tetrahydrofolate + Formate + ATP <=> ADP + Orthophosphate + 10-Formyltetrahydrofolate (R00943, EC 6.3.4.3). Catalysed by formate--tetrahydrofolate ligase: HLPR_02760, HLPR_14280.
  10-Formyltetrahydrofolate <=> 5,10-Methenyltetrahydrofolate. 5,10-Methenyltetrahydrofolate + H2O <=> 10-Formyltetrahydrofolate + H+ (R01655, EC 3.5.4.9). Catalysed by methylenetetrahydrofolate dehydrogenase (NADP+) / methenyltetrahydrofolate cyclohydrolase: folD (HLPR_04290).
  5,10-Methenyltetrahydrofolate <=> 5,10-Methylenetetrahydrofolate. 5,10-Methylenetetrahydrofolate + NADP+ <=> 5,10-Methenyltetrahydrofolate + NADPH (R01220, EC 1.5.1.5). Catalysed by methylenetetrahydrofolate dehydrogenase (NADP+) / methenyltetrahydrofolate cyclohydrolase: folD.
  5,10-Methylenetetrahydrofolate <=> 5-Methyltetrahydrofolate. 5-Methyltetrahydrofolate + NAD+ <=> 5,10-Methylenetetrahydrofolate + NADH + H+ (R07168, EC 1.5.1.54). Catalysed by methylenetetrahydrofolate reductase (NADH): metF (HLPR_19680).
  D-Glyceraldehyde <=> D-Glycerate. D-Glyceraldehyde + H2O + Oxidized ferredoxin <=> D-Glycerate + H+ + Reduced ferredoxin (R08571, EC 1.2.7.5). Catalysed by aldehyde:ferredoxin oxidoreductase: HLPR_21800.
  L-Aspartate <=> 4-Phospho-L-aspartate. ATP + L-Aspartate <=> ADP + 4-Phospho-L-aspartate (R00480, EC 2.7.2.4). Catalysed by aspartate kinase: HLPR_03100, HLPR_10190, dapG (HLPR_16310).
  4-Phospho-L-aspartate <=> L-Aspartate 4-semialdehyde. L-Aspartate 4-semialdehyde + Orthophosphate + NADP+ <=> 4-Phospho-L-aspartate + NADPH + H+ (R02291, EC 1.2.1.11). Catalysed by aspartate-semialdehyde dehydrogenase: HLPR_09210.
  L-Ribulose 5-phosphate <=> D-Xylulose 5-phosphate (R05850, EC 5.1.3.4). Catalysed by L-ribulose-5-phosphate 4-epimerase: HLPR_14750.
  D-Fructose 6-phosphate <=> D-Fructose 1,6-bisphosphate. ATP + D-Fructose 6-phosphate <=> ADP + D-Fructose 1,6-bisphosphate (R00756, EC 2.7.1.11). Catalysed by 6-phosphofructokinase 1: pfkA (HLPR_20750); ATP-dependent phosphofructokinase / diphosphate-dependent phosphofructokinase: HLPR_05430.
  Sulfite <=> Hydrogen sulfide. Hydrogen sulfide + 3 NADP+ + 3 H2O <=> Sulfite + 3 NADPH + 3 H+ (R00858, EC 1.8.1.2). Catalysed by anaerobic sulfite reductase subunit C: asrC (HLPR_15720); anaerobic sulfite reductase subunit A: asrA (HLPR_15740); anaerobic sulfite reductase subunit B: asrB (HLPR_15730).
  Acetaldehyde <=> Acetate. Acetaldehyde + NAD+ + H2O <=> Acetate + NADH + H+ (R00710, EC 1.2.1.3). Catalysed by aldehyde dehydrogenase (NAD+): HLPR_12650.
  Glycolate <=> Glyoxylate. Glycolate + NAD+ <=> Glyoxylate + NADH + H+ (R00717, EC 1.1.1.29). Catalysed by glycerate dehydrogenase: HLPR_18720.
  Succinate <=> Succinyl-CoA. Succinyl-CoA + Acetate <=> Acetyl-CoA + Succinate (R10343, EC 2.8.3.18). Catalysed by succinyl-CoA:acetate CoA-transferase: HLPR_25130.
  Pyruvate <=> Phosphoenolpyruvate. ATP + Pyruvate <=> ADP + Phosphoenolpyruvate (R00200, EC 2.7.1.40). Catalysed by pyruvate kinase: pyk (HLPR_20740).
  Pyruvate <=> Acetyl-CoA. Pyruvate + CoA + NAD+ <=> Acetyl-CoA + CO2 + NADH + H+ (R00209, EC 1.2.1.104). Catalysed by dihydrolipoyl dehydrogenase: lpdA (HLPR_14460).
  (S)-3-Hydroxybutanoyl-CoA <=> Acetoacetyl-CoA. (S)-3-Hydroxybutanoyl-CoA + NADP+ <=> Acetoacetyl-CoA + NADPH + H+ (R01976, EC 1.1.1.157). Catalysed by 3-hydroxybutyryl-CoA dehydrogenase: HLPR_05150.
  L-Glutamate <=> L-Glutamine. 2 L-Glutamate + NADP+ <=> L-Glutamine + 2-Oxoglutarate + NADPH + H+ (R00114, EC 1.4.1.13). Catalysed by glutamate synthase (NADPH) large chain: gltB; glutamate synthase (NADPH) small chain: HLPR_17670, HLPR_23500.
  2-Oxoglutarate <=> Succinyl-CoA. 2-Oxoglutarate + CoA + NAD+ <=> Succinyl-CoA + CO2 + NADH + H+ (R08549, EC 1.2.1.105). Catalysed by dihydrolipoyl dehydrogenase: lpdA.
  L-Glutamyl-tRNA(Glu) <=> (S)-4-Amino-5-oxopentanoate. L-Glutamyl-tRNA(Glu) + NADPH + H+ <=> (S)-4-Amino-5-oxopentanoate + tRNA(Glu) + NADP+ (R04109, EC 1.2.1.70). Catalysed by glutamyl-tRNA reductase: hemA (HLPR_10630).
  (S)-4-Amino-5-oxopentanoate <=> 5-Aminolevulinate. 5-Aminolevulinate <=> (S)-4-Amino-5-oxopentanoate (R02272, EC 5.4.3.8). Catalysed by glutamate-1-semialdehyde 2,1-aminomutase: hemL (HLPR_10680), HLPR_25320.
  5-Aminolevulinate <=> Porphobilinogen. 2 5-Aminolevulinate <=> Porphobilinogen + 2 H2O (R00036, EC 4.2.1.24). Catalysed by porphobilinogen synthase: hemB (HLPR_10670).
  Porphobilinogen <=> Hydroxymethylbilane. 4 Porphobilinogen + H2O <=> Hydroxymethylbilane + 4 Ammonia (R00084, EC 2.5.1.61). Catalysed by hydroxymethylbilane synthase: hemC (HLPR_10650).
  Hydroxymethylbilane <=> Uroporphyrinogen III. Hydroxymethylbilane <=> Uroporphyrinogen III + H2O (R03165, EC 4.2.1.75). Catalysed by uroporphyrinogen III methyltransferase / synthase: cobA (HLPR_10660).
  Uroporphyrinogen III <=> Precorrin 2. 2 S-Adenosyl-L-methionine + Uroporphyrinogen III <=> 2 S-Adenosyl-L-homocysteine + Precorrin 2 (R03194, EC 2.1.1.107). Catalysed by uroporphyrinogen III methyltransferase / synthase: cobA.
  Isocitrate <=> 2-Oxoglutarate. Isocitrate + NAD+ <=> 2-Oxoglutarate + CO2 + NADH + H+ (R00709, EC 1.1.1.41). Catalysed by isocitrate dehydrogenase (NAD+): HLPR_12560.
  3-Phospho-D-glycerate <=> 3-Phosphonooxypyruvate. 3-Phospho-D-glycerate + NAD+ <=> 3-Phosphonooxypyruvate + NADH + H+ (R01513, EC 1.1.1.95). Catalysed by D-3-phosphoglycerate dehydrogenase / 2-oxoglutarate reductase: HLPR_09570.
  Glycerone phosphate <=> Methylglyoxal. Glycerone phosphate <=> Methylglyoxal + Orthophosphate (R01016, EC 4.2.3.3). Catalysed by methylglyoxal synthase: mgsA (HLPR_00630).
  D-Fructose 6-phosphate <=> D-Fructose 1,6-bisphosphate. Diphosphate + D-Fructose 6-phosphate <=> Orthophosphate + D-Fructose 1,6-bisphosphate (R00764, EC 2.7.1.90). Catalysed by ATP-dependent phosphofructokinase / diphosphate-dependent phosphofructokinase: HLPR_05430.
  D-Ribose 5-phosphate <=> 5-Phospho-alpha-D-ribose 1-diphosphate. ATP + D-Ribose 5-phosphate <=> AMP + 5-Phospho-alpha-D-ribose 1-diphosphate (R01049, EC 2.7.6.1). Catalysed by ribose-phosphate pyrophosphokinase: HLPR_02230.
  Glutaconyl-1-CoA <=> Crotonoyl-CoA. Glutaconyl-1-CoA <=> Crotonoyl-CoA + CO2 (R03028, EC 1.3.8.6, 7.2.4.5). Catalysed by carboxybiotin decarboxylase: HLPR_25040; glutaconyl-CoA/methylmalonyl-CoA decarboxylase subunit gamma: HLPR_25050; glutaconyl-CoA/methylmalonyl-CoA decarboxylase subunit delta: HLPR_25060.
  L-Serine <=> O-Acetyl-L-serine. L-Serine + Acetyl-CoA <=> O-Acetyl-L-serine + CoA (R00586, EC 2.3.1.30). Catalysed by serine O-acetyltransferase: cysE (HLPR_19600).
  Hydrogen sulfide + O-Acetyl-L-serine <=> Acetate + L-Cysteine. O-Acetyl-L-serine + Hydrogen sulfide <=> L-Cysteine + Acetate (R00897, EC 2.5.1.47). Catalysed by cysteine synthase: cysK (HLPR_19610).
  L-Serine <=> 5,10-Methylenetetrahydromethanopterin. L-Serine + 5,6,7,8-Tetrahydromethanopterin <=> 5,10-Methylenetetrahydromethanopterin + Glycine + H2O (R09099, EC 2.1.2.1). Catalysed by glycine hydroxymethyltransferase: HLPR_14410.
  2-Phospho-D-glycerate <=> 3-Phospho-D-glycerate (R01518, EC 5.4.2.12). Catalysed by 2,3-bisphosphoglycerate-independent phosphoglycerate mutase: gpmI (HLPR_10800); 2,3-bisphosphoglycerate-independent phosphoglycerate mutase: apgM2 (HLPR_02660).
  alpha-D-Glucose 6-phosphate <=> beta-D-Fructose 6-phosphate (R02740, EC 5.3.1.9). Catalysed by glucose-6-phosphate isomerase: HLPR_14940.
  4-Hydroxybenzoate <=> Phenol. 4-Hydroxybenzoate <=> Phenol + CO2 (R01238, EC 4.1.1.61). Catalysed by flavin prenyltransferase: HLPR_02790.
  Nicotinate <=> 6-Hydroxynicotinate. Nicotinate + NADP+ + H2O <=> 6-Hydroxynicotinate + NADPH + H+ (R01720, EC 1.17.1.5). Catalysed by nicotinate dehydrogenase FAD-subunit: xdhB (HLPR_02890).
  2,3-Dimethylmaleate <=> (2R,3S)-2,3-Dimethylmalate. 2,3-Dimethylmaleate + H2O <=> (2R,3S)-2,3-Dimethylmalate (R03069, EC 4.2.1.85). Catalysed by dimethylmaleate hydratase large subunit: leuC (HLPR_16090).
  L-Aspartate 4-semialdehyde <=> (2S,4S)-4-Hydroxy-2,3,4,5-tetrahydrodipicolinate. L-Aspartate 4-semialdehyde + Pyruvate <=> (2S,4S)-4-Hydroxy-2,3,4,5-tetrahydrodipicolinate + H2O (R10147, EC 4.3.3.7). Catalysed by 4-hydroxy-tetrahydrodipicolinate synthase: dapA (HLPR_09220).
  (S)-Allantoin <=> Allantoate. (S)-Allantoin + H2O <=> Allantoate (R02425, EC 3.5.2.5). Catalysed by allantoinase: allB (HLPR_02770).
  Ammonia <=> L-Glutamine. ATP + L-Glutamate + Ammonia <=> ADP + Orthophosphate + L-Glutamine (R00253, EC 6.3.1.2). Catalysed by glutamine synthetase: HLPR_12750.
  Acrylic acid <=> Acrylamide. Acrylic acid + Ammonia <=> Acrylamide + H2O (R05551, EC 3.5.1.4). Catalysed by amidase: HLPR_06470, HLPR_21270.
  3'-Phosphoadenylyl sulfate <=> Adenylyl sulfate. 3'-Phosphoadenylyl sulfate + H2O <=> Adenylyl sulfate + Orthophosphate (R00508, EC 3.1.3.7). Catalysed by 3'(2'), 5'-bisphosphate nucleotidase: cysQ (HLPR_05560); bifunctional oligoribonuclease and PAP phosphatase NrnA: HLPR_16590.
  Hydrogen sulfide <=> Sulfite. Sulfite + 3 NADH + 3 H+ <=> Hydrogen sulfide + 3 NAD+ + 3 H2O (R10146). Catalysed by anaerobic sulfite reductase subunit C: asrC; anaerobic sulfite reductase subunit A: asrA; anaerobic sulfite reductase subunit B: asrB.
  Thiosulfate <=> Sulfite. Thiosulfate + Cyanide ion <=> Sulfite + Thiocyanate (R01931, EC 2.8.1.1). Catalysed by thiosulfate/3-mercaptopyruvate sulfurtransferase: HLPR_08540.
  Carbamoyl phosphate <=> Ammonia + CO2. ATP + Ammonia + HCO3- <=> ADP + Carbamoyl phosphate + H2O (R00150, EC 2.7.2.2). Catalysed by carbamate kinase: arcC (HLPR_02070).
  D-Glucose 1-phosphate <=> UDP-glucose. UTP + D-Glucose 1-phosphate <=> Diphosphate + UDP-glucose (R00289, EC 2.7.7.9). Catalysed by UTP--glucose-1-phosphate uridylyltransferase: galU (HLPR_23890).
  UDP-glucose <=> UDP-glucuronate. UDP-glucose + H2O + 2 NAD+ <=> UDP-glucuronate + 2 NADH + 2 H+ (R00286, EC 1.1.1.22). Catalysed by UDPglucose 6-dehydrogenase: HLPR_26930.
  D-Fructose 1-phosphate <=> Glycerone phosphate. D-Fructose 1-phosphate <=> Glycerone phosphate + D-Glyceraldehyde (R02568, EC 4.1.2.13). Catalysed by fructose-bisphosphate aldolase, class II: fba.
  beta-D-Glucose <=> beta-D-Glucose 6-phosphate. ATP + beta-D-Glucose <=> ADP + beta-D-Glucose 6-phosphate (R01600, EC 2.7.1.2). Catalysed by glucokinase: HLPR_14930.
  alpha-D-Glucose <=> alpha-D-Glucose 6-phosphate. ATP + alpha-D-Glucose <=> ADP + alpha-D-Glucose 6-phosphate (R01786, EC 2.7.1.2). Catalysed by glucokinase: HLPR_14930.
  D-Glucose 1-phosphate <=> alpha-D-Glucose 6-phosphate (R00959, EC 5.4.2.2). Catalysed by phosphoglucomutase: HLPR_25570.
  Butanoyl-CoA <=> Crotonoyl-CoA. Butanoyl-CoA + FAD <=> FADH2 + Crotonoyl-CoA (R01175, EC 1.3.8.1). Catalysed by butyryl-CoA dehydrogenase: HLPR_07360.
  L-Homoserine <=> O-Phospho-L-homoserine. ATP + L-Homoserine <=> ADP + O-Phospho-L-homoserine (R01771, EC 2.7.1.39). Catalysed by homoserine kinase: thrB (HLPR_10200).
  O-Phospho-L-homoserine <=> L-Threonine. O-Phospho-L-homoserine + H2O <=> L-Threonine + Orthophosphate (R01466, EC 4.2.3.1). Catalysed by threonine synthase: thrC (HLPR_10210).
  L-Threonine <=> Glycine. L-Threonine <=> Glycine + Acetaldehyde (R00751, EC 4.1.2.48). Catalysed by threonine aldolase: HLPR_03310, HLPR_07760.
  L-Homoserine <=> L-Aspartate 4-semialdehyde. L-Homoserine + NAD+ <=> L-Aspartate 4-semialdehyde + NADH + H+ (R01773, EC 1.1.1.3). Catalysed by homoserine dehydrogenase: HLPR_10220.
  L-Homoserine <=> L-Aspartate 4-semialdehyde. L-Homoserine + NADP+ <=> L-Aspartate 4-semialdehyde + NADPH + H+ (R01775, EC 1.1.1.3). Catalysed by homoserine dehydrogenase: HLPR_10220.
  N-Succinyl-LL-2,6-diaminoheptanedioate <=> LL-2,6-Diaminoheptanedioate. N-Succinyl-LL-2,6-diaminoheptanedioate + H2O <=> Succinate + LL-2,6-Diaminoheptanedioate (R02734, EC 3.5.1.18). Catalysed by succinyl-diaminopimelate desuccinylase: pepV (HLPR_10920), HLPR_21330.
  LL-2,6-Diaminoheptanedioate <=> meso-2,6-Diaminoheptanedioate (R02735, EC 5.1.1.7). Catalysed by diaminopimelate epimerase: dapF (HLPR_18050).
  meso-2,6-Diaminoheptanedioate <=> L-Lysine. meso-2,6-Diaminoheptanedioate <=> L-Lysine + CO2 (R00451, EC 4.1.1.20). Catalysed by diaminopimelate decarboxylase: lysA_1 (HLPR_03110), lysA_2 (HLPR_09710).
  Oxamate + Carbamoyl phosphate <=> Oxalureate. Carbamoyl phosphate + Oxamate <=> Orthophosphate + Oxalureate (R02937, EC 2.1.3.5). Catalysed by oxamate carbamoyltransferase subunit AllF: fdrA (HLPR_11730).
  D-Allose 6-phosphate <=> D-Allulose 6-phosphate (R09030, EC 5.3.1.6). Catalysed by ribose 5-phosphate isomerase B: rpiB.
  2,3,4,5-Tetrahydrodipicolinate <=> (2S,4S)-4-Hydroxy-2,3,4,5-tetrahydrodipicolinate. 2,3,4,5-Tetrahydrodipicolinate + NAD+ + H2O <=> (2S,4S)-4-Hydroxy-2,3,4,5-tetrahydrodipicolinate + NADH + H+ (R04198, EC 1.17.1.8). Catalysed by 4-hydroxy-tetrahydrodipicolinate reductase: dapB (HLPR_09230).
  2,3,4,5-Tetrahydrodipicolinate <=> (2S,4S)-4-Hydroxy-2,3,4,5-tetrahydrodipicolinate. 2,3,4,5-Tetrahydrodipicolinate + NADP+ + H2O <=> (2S,4S)-4-Hydroxy-2,3,4,5-tetrahydrodipicolinate + NADPH + H+ (R04199, EC 1.17.1.8). Catalysed by 4-hydroxy-tetrahydrodipicolinate reductase: dapB.
  2,3,4,5-Tetrahydrodipicolinate <=> N-Succinyl-2-L-amino-6-oxoheptanedioate. Succinyl-CoA + 2,3,4,5-Tetrahydrodipicolinate + H2O <=> CoA + N-Succinyl-2-L-amino-6-oxoheptanedioate (R04365, EC 2.3.1.117). Catalysed by 2,3,4,5-tetrahydropyridine-2,6-dicarboxylate N-succinyltransferase: dapD (HLPR_09240).
  N-Succinyl-LL-2,6-diaminoheptanedioate <=> N-Succinyl-2-L-amino-6-oxoheptanedioate. N-Succinyl-LL-2,6-diaminoheptanedioate + 2-Oxoglutarate <=> N-Succinyl-2-L-amino-6-oxoheptanedioate + L-Glutamate (R04475, EC 2.6.1.17). Catalysed by acetylornithine/N-succinyldiaminopimelate aminotransferase: HLPR_13880.
  Chloroacetaldehyde <=> Chloroacetic acid. Chloroacetaldehyde + NAD+ + H2O <=> Chloroacetic acid + NADH + H+ (R05286, EC 1.2.1.3). Catalysed by aldehyde dehydrogenase (NAD+): HLPR_12650.
  trans-3-Chloroallyl aldehyde <=> trans-3-Chloroacrylic acid. trans-3-Chloroallyl aldehyde + H2O <=> trans-3-Chloroacrylic acid + 2 H+ (R05237, EC 1.2.1.3). Catalysed by aldehyde dehydrogenase (NAD+): HLPR_12650.
  cis-3-Chloroallyl aldehyde <=> cis-3-Chloroacrylic acid. cis-3-Chloroallyl aldehyde + H2O <=> cis-3-Chloroacrylic acid + 2 H+ (R05238, EC 1.2.1.3). Catalysed by aldehyde dehydrogenase (NAD+): HLPR_12650.
  2-Phenylacetamide <=> Phenylacetic acid. 2-Phenylacetamide + H2O <=> Phenylacetic acid + Ammonia (R02540, EC 3.5.1.4). Catalysed by amidase: HLPR_06470, HLPR_21270.
  3-Hydroxy-5-oxohexanoate <=> 3-Hydroxy-5-oxohexanoyl-CoA. 3-Hydroxy-5-oxohexanoate + Acetyl-CoA <=> 3-Hydroxy-5-oxohexanoyl-CoA + Acetate (R07832, EC 2.8.3.8). Catalysed by acetate CoA/acetoacetate CoA-transferase alpha subunit: HLPR_25490; acetate CoA/acetoacetate CoA-transferase beta subunit: ctfB (HLPR_25480).
  Benzamide <=> Benzoate. Benzamide + H2O <=> Benzoate + Ammonia (R05590, EC 3.5.1.4). Catalysed by amidase: HLPR_06470, HLPR_21270.
  2,4-Diamino-6-nitrotoluene <=> 2,4-Diamino-6-hydroxylaminotoluene (R08034, EC 1.2.7.1). Catalysed by pyruvate ferredoxin oxidoreductase alpha subunit: HLPR_01100; pyruvate ferredoxin oxidoreductase beta subunit: porB; pyruvate ferredoxin oxidoreductase gamma subunit: porC.

[Modules complete in this genome]
  Phosphate acetyltransferase-acetate kinase pathway, acetyl-CoA => acetate (M00579)

[Related pathways]
  Glycolysis / Gluconeogenesis; Citrate cycle (TCA cycle); Pentose phosphate pathway; Fructose and mannose metabolism; Ascorbate and aldarate metabolism; Purine metabolism; Glycine, serine and threonine metabolism; Lysine biosynthesis; Lysine degradation; Tyrosine metabolism; Phenylalanine metabolism; Benzoate degradation; Pyruvate metabolism; Chloroalkane and chloroalkene degradation; Aminobenzoate degradation; Glyoxylate and dicarboxylate metabolism; Styrene degradation; Methane metabolism; Carbon fixation by Calvin cycle; Other carbon fixation pathways; Vitamin B6 metabolism; Nicotinate and nicotinamide metabolism; Nitrogen metabolism; Sulfur metabolism
